Purine metabolism in Pasteurella multocida (strain HN06)
Subsystem of Path2Models BMID000000141732, a genome-scale metabolic model of Pasteurella multocida (strain HN06). It holds 83 reactions and 56 genes.
The model assigns no subsystems; reactions are grouped by the KEGG pathway of their KEGG reaction, so a group may be only a fragment of its pathway. Arrows are two-way because the pipeline did not curate directions.

- pyruvate + ATP <=> H(+) + ADP + phosphoenolpyruvate in the intracellular. ATP:pyruvate 2-O-phosphotransferase (EC 2.7.1.40), encoded by PMCN06_0683 or PMCN06_0201.
- H(+) + pyruvate + GTP <=> H(+) + GDP(2-) + phosphoenolpyruvate in the intracellular. GTP:pyruvate 2-O-phosphotransferase (EC 2.7.1.40), encoded by PMCN06_0683 or PMCN06_0201.
- thioredoxin + GDP(2-) <=> thioredoxin disulfide + H2O + dGDP in the intracellular. 2'-Deoxyguanosine 5'-diphosphate:oxidized-thioredoxin 2'-oxidoreductase (EC 1.17.4.1), encoded by PMCN06_0778 or PMCN06_0781.
- dGDP + ADP <=> ATP + dGMP(2-) in the intracellular. ATP:dGMP phosphotransferase (EC 2.7.4.12, 2.7.4.8), encoded by PMCN06_0312.
- H2O + dGMP(2-) <=> 2'-deoxyguanosine + phosphate in the intracellular. 2'-Deoxyguanosine 5'-monophosphate phosphohydrolase (EC 3.1.3.2, 3.1.3.31, 3.1.3.5, 3.1.3.6, 3.6.1.11), encoded by PMCN06_0811 or PMCN06_1490 or PMCN06_1877 or PMCN06_2270.
- guanine + 2-deoxy-alpha-D-ribose 1-phosphate(2-) <=> 2'-deoxyguanosine + phosphate in the intracellular. Deoxyguanosine:orthophosphate ribosyltransferase (EC 2.4.2.1, 2.4.2.4), encoded by PMCN06_1956.
- H2O + dGTP(3-) <=> H(+) + triphosphate(4-) + 2'-deoxyguanosine in the intracellular. dGTP triphosphohydrolase (EC 3.1.5.1), encoded by PMCN06_0956.
- H(+) + dGMP(2-) + ADP <=> ATP + 2'-deoxyguanosine in the intracellular. ATP:deoxyguanosine 5'-phosphotransferase (EC 2.7.1.113, 2.7.1.74), encoded by PMCN06_0811 or PMCN06_1490 or PMCN06_1877 or PMCN06_2270.
- H2O + dGTP(3-) <=> H(+) + diphosphate(3-) + dGMP(2-) in the intracellular. 2'-Deoxyguanosine 5'-triphosphate diphosphohydrolase (EC 3.5.4.25, 3.6.1.-, 3.6.1.19, 3.6.1.23, 3.6.1.55, 3.6.1.56), encoded by PMCN06_2192.
- H2O + L-glutamine zwitterion + 5-phosphoribosyl diphosphate <=> diphosphate(3-) + 5-phosphonato-D-ribosylaminium(1-) + L-glutamate in the intracellular. 5-phosphoribosylamine:diphosphate phospho-alpha-D-ribosyltransferase (glutamate-amidating) (EC 2.4.2.14), encoded by PMCN06_0760.
- H2O + 5'-xanthylate(2-) + ATP + L-glutamine zwitterion <=> 2 H(+) + diphosphate(3-) + GMP(3-) + AMP + L-glutamate in the intracellular. Xanthosine-5'-phosphate:L-glutamine amido-ligase (AMP-forming) (EC 6.3.4.1, 6.3.5.2), encoded by PMCN06_0999.
- H2O + ATP + L-glutamine zwitterion + N(2)-formyl-N(1)-(5-phospho-D-ribosyl)glycinamide(2-) <=> H(+) + 2-(Formamido)-N1-(5-prime-phosphoribosyl)acetamidine + ADP + L-glutamate + phosphate in the intracellular. 5'-Phosphoribosylformylglycinamide:L-glutamine amido-ligase (ADP-forming) (EC 6.3.5.3), encoded by PMCN06_0143.
- H(+) + ATP + 2-(Formamido)-N1-(5-prime-phosphoribosyl)acetamidine <=> H(+) + 5-amino-1-(5-phosphonato-D-ribosyl)imidazol-3-ium + ADP + phosphate in the intracellular. 2-(Formamido)-N1-(5-phosphoribosyl)acetamidine cyclo-ligase (ADP-forming) (EC 6.3.3.1), encoded by PMCN06_1289.
- 2 H(+) + 5-carboxylatoamino-1-(5-O-phosphonato-D-ribosyl)imidazole(3-) + ADP + phosphate <=> ATP + 5-amino-1-(5-phosphonato-D-ribosyl)imidazol-3-ium + bicarbonate in the intracellular. 5-amino-1-(5-phospho-D-ribosyl)imidazole:carbon-dioxide ligase (ADP-forming) (EC 6.3.4.18), encoded by PMCN06_0650.
- 2 H(+) + diphosphate(3-) + GMP(3-) + AMP <=> NH4(+) + 5'-xanthylate(2-) + ATP in the intracellular. Xanthosine-5'-phosphate:ammonia ligase (AMP-forming) (EC 6.3.4.1, 6.3.5.2), encoded by PMCN06_0999.
- H(+) + NADH(2-) + 5'-xanthylate(2-) <=> IMP(2-) + H2O + NAD(+) in the intracellular. IMP:NAD+ oxidoreductase (EC 1.1.1.205), encoded by PMCN06_0997.
- H(+) + IMP(2-) + L-aspartate(1-) + GTP <=> 2 H(+) + GDP(2-) + N(6)-(1,2-dicarboxylatoethyl)-AMP(4-) + phosphate in the intracellular. IMP:L-aspartate ligase (GDP-forming) (EC 6.3.4.4), encoded by PMCN06_0295.
- AMP + fumarate(2-) <=> N(6)-(1,2-dicarboxylatoethyl)-AMP(4-) in the intracellular. N6-(1,2-dicarboxyethyl)AMP AMP-lyase (fumarate-forming) (EC 4.3.2.2), encoded by PMCN06_1520.
- H(+) + GMP(3-) + ATP <=> GDP(2-) + ADP in the intracellular. ATP:GMP phosphotransferase (EC 2.7.4.8), encoded by PMCN06_0312.
- H(+) + guanosine 3',5'-bis(diphosphate) + H2O <=> diphosphate(3-) + GDP(2-) in the intracellular. guanosine-3',5'-bis(diphosphate) 3'-diphosphohydrolase (EC 3.1.7.2), encoded by PMCN06_0314.
- A 3'-phosphopolynucleotide + phosphate <=> GDP(2-) + A 3'-phosphopolynucleotide in the intracellular. polyribonucleotide:phosphate guanylyltransferase (EC 2.7.7.8), encoded by PMCN06_0114.
- A 3'-phosphopolynucleotide + phosphate <=> A 3'-phosphopolynucleotide + ADP in the intracellular. polyribonucleotide:phosphate adenylyltransferase (EC 2.7.7.8), encoded by PMCN06_0114.
- ATP + A 3'-phosphopolynucleotide <=> diphosphate(3-) + A 3'-phosphopolynucleotide in the intracellular. ATP:polynucleotide adenylyltransferase (EC 2.7.7.19, 2.7.7.48, 2.7.7.6), encoded by PMCN06_0313 or PMCN06_1647 or PMCN06_2034 or PMCN06_2035.
- A 3'-phosphopolynucleotide + GTP <=> diphosphate(3-) + A 3'-phosphopolynucleotide in the intracellular. GTP:RNA guanylyltransferase (DNA-directed) (EC 2.7.7.48, 2.7.7.6), encoded by PMCN06_0313 or PMCN06_1647 or PMCN06_2034 or PMCN06_2035.
- ATP <=> diphosphate(3-) + 3',5'-cyclic AMP(1-) in the intracellular. ATP diphosphate-lyase (cyclizing; 3',5'-cyclic-AMP-forming) (EC 4.6.1.1), encoded by PMCN06_1560.
- diphosphate(3-) + DNA <=> dATP + DNA in the intracellular. Deoxyadenosine 5'-triphosphate:DNA deoxynucleotidyltransferase (DNA-directed) (EC 2.7.7.7), encoded by PMCN06_0002 or PMCN06_0163 or PMCN06_0272 or PMCN06_0383 or PMCN06_0894 or PMCN06_1197 or PMCN06_1277 or PMCN06_2184 or PMCN06_2247.
- thioredoxin + ATP <=> thioredoxin disulfide + H2O + dATP in the intracellular. 2'-Deoxyadenosine 5'-triphosphate:oxydized-thioredoxin 2'-oxidoreductase (EC 1.17.4.2), encoded by PMCN06_0293.
- ATP + dADP <=> dATP + ADP in the intracellular. ATP:dADP phosphotransferase (EC 2.7.4.6), encoded by PMCN06_0201 or PMCN06_0683.
- pyruvate + dATP <=> H(+) + dADP + phosphoenolpyruvate in the intracellular. dATP:pyruvate 2-O-phosphotransferase (EC 2.7.1.40), encoded by PMCN06_0683 or PMCN06_0201.
- thioredoxin + ADP <=> thioredoxin disulfide + H2O + dADP in the intracellular. 2'-Deoxyadenosine 5'-diphosphate:oxidized-thioredoxin 2'-oxidoreductase (EC 1.17.4.1), encoded by PMCN06_0778 or PMCN06_0781.
- dADP + ADP <=> ATP + dAMP in the intracellular. ATP:dAMP phosphotransferase (EC 2.7.4.11, 2.7.4.3), encoded by PMCN06_1009.
- H2O + dAMP <=> 2'-deoxyadenosine + phosphate in the intracellular. 2'-Deoxyadenosine 5'-monophosphate phosphohydrolase (EC 3.1.3.5), encoded by PMCN06_0811 or PMCN06_1490 or PMCN06_1877 or PMCN06_2270.
- adenine + 2-deoxy-alpha-D-ribose 1-phosphate(2-) <=> 2'-deoxyadenosine + phosphate in the intracellular. Deoxyadenosine:orthophosphate ribosyltransferase (EC 2.4.2.1, 2.4.2.4), encoded by PMCN06_1956.
- H(+) + dAMP + ADP <=> ATP + 2'-deoxyadenosine in the intracellular. ATP:deoxyadenosine 5'-phosphotransferase (EC 2.7.1.74, 2.7.1.76), encoded by PMCN06_0811 or PMCN06_1490 or PMCN06_1877 or PMCN06_2270.
- thioredoxin + GTP <=> thioredoxin disulfide + H2O + dGTP(3-) in the intracellular. 2'-Deoxyguanosine 5'-triphosphate:oxydized-thioredoxin 2'-oxidoreductase (EC 1.17.4.2), encoded by PMCN06_0293.
- H(+) + ATP + dGDP <=> dGTP(3-) + ADP in the intracellular. ATP:dGDP phosphotransferase (EC 2.7.4.6), encoded by PMCN06_0201 or PMCN06_0683.
- diphosphate(3-) + DNA <=> dGTP(3-) + DNA in the intracellular. Deoxyguanosine 5'-triphosphate:DNA deoxynucleotidyltransferase (DNA-directed) (EC 2.7.7.7), encoded by PMCN06_0002 or PMCN06_0163 or PMCN06_0272 or PMCN06_0383 or PMCN06_0894 or PMCN06_1197 or PMCN06_1277 or PMCN06_2184 or PMCN06_2247.
- pyruvate + dGTP(3-) <=> H(+) + dGDP + phosphoenolpyruvate in the intracellular. dGTP:pyruvate 2-O-phosphotransferase (EC 2.7.1.40), encoded by PMCN06_0683 or PMCN06_0201.
- adenine + 5-phosphoribosyl diphosphate <=> diphosphate(3-) + AMP in the intracellular. AMP:diphosphate phospho-D-ribosyltransferase (EC 2.4.2.7, 2.4.2.8), encoded by PMCN06_0382.
- hypoxanthine + 5-phosphoribosyl diphosphate <=> diphosphate(3-) + IMP(2-) in the intracellular. IMP:diphosphate phospho-D-ribosyltransferase (EC 2.4.2.8), encoded by PMCN06_1182.
- inosine + phosphate <=> IMP(2-) + H2O in the intracellular. Inosine 5'-monophosphate phosphohydrolase (EC 3.1.3.1, 3.1.3.31, 3.1.3.5), encoded by PMCN06_0811 or PMCN06_1490 or PMCN06_1877 or PMCN06_2270.
- H2O + ITP(3-) <=> H(+) + diphosphate(3-) + IMP(2-) in the intracellular. Inosine 5'-triphosphate pyrophosphohydrolase (EC 3.6.1.-, 3.6.1.19, 3.6.1.8), encoded by PMCN06_1950 or PMCN06_2192.
- IMP(2-) + H2O <=> 5-formamido-1-(5-phospho-D-ribosyl)imidazole-4-carboxamide(2-) in the intracellular. IMP 1,2-hydrolase (decyclizing) (EC 2.1.2.3, 3.5.4.10), encoded by PMCN06_1074.
- 10-formyltetrahydrofolate(2-) + 5-amino-1-(5-phospho-D-ribosyl)imidazole-4-carboxamide(2-) <=> 5-formamido-1-(5-phospho-D-ribosyl)imidazole-4-carboxamide(2-) + (6S)-5,6,7,8-tetrahydrofolate in the intracellular. 10-Formyltetrahydrofolate:5'-phosphoribosyl-5-amino-4-imidazolecarboxamide formyltransferase (EC 2.1.2.3), encoded by PMCN06_1074 or PMCN06_0175 or PMCN06_1290.
- ATP + 5-amino-1-(5-phospho-D-ribosyl)imidazole-4-carboxamide(2-) + formate <=> 5-formamido-1-(5-phospho-D-ribosyl)imidazole-4-carboxamide(2-) + ADP + phosphate in the intracellular. 5-formaminoimidazole-4-carboxamide-1-beta-D-ribofuranosyl 5'-monophosphate synthetase (EC 6.3.4.-), encoded by PMCN06_1074.
- H(+) + N(2)-formyl-N(1)-(5-phospho-D-ribosyl)glycinamide(2-) + (6S)-5,6,7,8-tetrahydrofolate <=> 10-formyltetrahydrofolate(2-) + N(1)-(5-phospho-D-ribosyl)glycinamide(1-) in the intracellular. 10-Formyltetrahydrofolate:5'-phosphoribosylglycinamide formyltransferase (EC 2.1.2.2), encoded by PMCN06_0175 or PMCN06_1290 or PMCN06_1074.
- H(+) + N(1)-(5-phospho-D-ribosyl)glycinamide(1-) + ADP + phosphate <=> glycine + ATP + 5-phosphonato-D-ribosylaminium(1-) in the intracellular. 5-Phospho-D-ribosylamine:glycine ligase (ADP-forming) (EC 6.3.4.13), encoded by PMCN06_1072.
- hypoxanthine + D-ribose 5-phosphate <=> IMP(2-) + H2O in the intracellular. 5'-Inosinate phosphoribohydrolase (EC 3.2.2.12), encoded by PMCN06_1182.
- 9H-xanthine + 5-phosphoribosyl diphosphate <=> diphosphate(3-) + 5'-xanthylate(2-) in the intracellular. XMP:pyrophosphate phosphoribosyltransferase (EC 2.4.2.22, 2.4.2.8), encoded by PMCN06_1182 or PMCN06_1619.
- guanine + 5-phosphoribosyl diphosphate <=> diphosphate(3-) + GMP(3-) in the intracellular. GMP:diphosphate 5-phospho-alpha-D-ribosyltransferase (EC 2.4.2.22, 2.4.2.7, 2.4.2.8), encoded by PMCN06_1182 or PMCN06_1619 or PMCN06_0382.
- guanosine + phosphate <=> GMP(3-) + H2O in the intracellular. Guanosine 5'-monophosphate phosphohydrolase (EC 3.1.3.1, 3.1.3.2, 3.1.3.25, 3.1.3.31, 3.1.3.5, 3.1.3.6, 3.6.1.11), encoded by PMCN06_0811 or PMCN06_1490 or PMCN06_1877 or PMCN06_2270.
- H2O + GTP <=> H(+) + diphosphate(3-) + GMP(3-) in the intracellular. GTP diphosphohydrolase (diphosphate-forming) (EC 3.5.4.25, 3.6.1.19, 3.6.1.55, 3.6.1.8, 3.6.1.9), encoded by PMCN06_1950 or PMCN06_2192.
- H(+) + diphosphate(3-) + 5'-xanthylate(2-) <=> XTP(3-) + H2O in the intracellular. XTP pyrophosphohydrolase (EC 3.6.1.-, 3.6.1.19), encoded by PMCN06_2192.
- H2O + ATP <=> H(+) + diphosphate(3-) + AMP in the intracellular. ATP diphosphohydrolase (diphosphate-forming) (EC 3.6.1.8, 6.5.1.1, 6.5.1.3), encoded by PMCN06_1950.
- dITP + H2O <=> H(+) + diphosphate(3-) + dIMP in the intracellular. 2'-Deoxyinosine-5'-triphosphate pyrophosphohydrolase (EC 3.6.1.-, 3.6.1.19), encoded by PMCN06_2192.
- diphosphate(3-) + 3',5'-cyclic GMP(1-) <=> GTP in the intracellular. GTP diphosphate-lyase (cyclizing; 3',5'-cyclic-GMP-forming) (EC 4.6.1.1, 4.6.1.2), encoded by PMCN06_1560.
- 5-phosphoribosyl diphosphate + 5-amino-4-imidazolecarboxyamide <=> diphosphate(3-) + 5-amino-1-(5-phospho-D-ribosyl)imidazole-4-carboxamide(2-) in the intracellular. 1-(5'-Phosphoribosyl)-5-amino-4-imidazolecarboxamide:pyrophosphate phosphoribosyltransferase (EC 2.4.2.7), encoded by PMCN06_0382.
- (2S)-2-[5-amino-1-(5-O-phosphonato-beta-D-ribosyl)imidazole-4-carboxamido]succinate <=> 5-amino-1-(5-phospho-D-ribosyl)imidazole-4-carboxamide(2-) + fumarate(2-) in the intracellular. 1-(5'-Phosphoribosyl)-5-amino-4-(N-succinocarboxamide)-imidazole AMP-lyase (EC 4.3.2.2), encoded by PMCN06_1520.
- H2O + 5'-xanthylate(2-) <=> xanthosine + phosphate in the intracellular. Xanthosine 5'-phosphate phosphohydrolase (EC 3.1.3.5), encoded by PMCN06_0811 or PMCN06_1490 or PMCN06_1877 or PMCN06_2270.
- 9H-xanthine + alpha-D-ribose 1-phosphate(2-) <=> xanthosine + phosphate in the intracellular. Xanthosine:orthophosphate ribosyltransferase (EC 2.4.2.-, 2.4.2.1), encoded by PMCN06_1956.
- H(+) + GTP + ADP <=> ATP + GDP(2-) in the intracellular. ATP:GDP phosphotransferase (EC 2.7.4.6, 2.7.4.8), encoded by PMCN06_0201 or PMCN06_0683.
- H(+) + AMP + 5-phosphoribosyl diphosphate <=> ATP + D-ribose 5-phosphate in the intracellular. ATP:D-ribose-5-phosphate diphosphotransferase (EC 2.7.6.1), encoded by PMCN06_1049.
- H2O + ADP-D-ribose <=> 2 H(+) + AMP + D-ribose 5-phosphate in the intracellular. ADP-ribose ribophosphohydrolase (EC 3.6.1.-, 3.6.1.13, 3.6.1.21, 3.6.1.53), encoded by PMCN06_0210 or PMCN06_1806.
- H(+) + (2S)-2-[5-amino-1-(5-O-phosphonato-beta-D-ribosyl)imidazole-4-carboxamido]succinate + ADP + phosphate <=> ATP + L-aspartate(1-) + 5-amino-1-(5-phosphonato-D-ribosyl)imidazole-4-carboxylate in the intracellular. 1-(5-Phosphoribosyl)-5-amino-4-carboxyimidazole:L-aspartate ligase (ADP-forming) (EC 6.3.2.6), encoded by PMCN06_0885.
- 5-amino-1-(5-phosphonato-D-ribosyl)imidazole-4-carboxylate <=> 5-carboxylatoamino-1-(5-O-phosphonato-D-ribosyl)imidazole(3-) in the intracellular. 5-carboxyamino-1-(5-phospho-D-ribosyl)imidazole carboxymutase (EC 5.4.99.18), encoded by PMCN06_0649.
- ATP + ADP <=> ATP + ADP in the intracellular. ATP:ADP phosphatransferase (EC 2.4.2.12, 2.7.4.6, 3.6.4.10), encoded by PMCN06_0201 or PMCN06_0683.
- AMP + ATP <=> 2 ADP in the intracellular. ATP:AMP phosphotransferase (EC 2.7.4.3), encoded by PMCN06_1009.
- hypoxanthine + 2-deoxy-alpha-D-ribose 1-phosphate(2-) <=> phosphate + 2'-deoxyinosine in the intracellular. Deoxyinosine:orthophosphate ribosyltransferase (EC 2.4.2.1, 2.4.2.4), encoded by PMCN06_1956.
- H(+) + ATP + IDP <=> ITP(3-) + ADP in the intracellular. ATP:IDP phosphotransferase (EC 2.7.4.6), encoded by PMCN06_0201.
- 2 H(+) + guanosine 3',5'-bis(diphosphate) + phosphate <=> H(+) + guanosine 3'-diphosphate 5'-triphosphate + H2O in the intracellular. guanosine 3'-diphosphate 5'-triphosphate 5'-phosphohydrolase (EC 3.6.1.11, 3.6.1.40), encoded by PMCN06_1564.
- H(+) + AMP + guanosine 3'-diphosphate 5'-triphosphate <=> ATP + GTP in the intracellular. ATP:GTP 3'-diphosphotransferase (EC 2.7.6.5), encoded by PMCN06_1507.
- 2 H(+) + 2 ADP <=> P(1),P(4)-bis(5'-adenosyl) tetraphosphate(4-) + H2O in the intracellular. P1,P4-bis(5'-adenosyl)-tetraphosphate nucleotidebisphosphohydrolase (EC 3.6.1.41), encoded by PMCN06_2252.
- H2O + 2',3'-cyclic GMP <=> H(+) + 3'-GMP in the intracellular. 2',3'-Cyclic GMP 3'-nucleotidohydrolase (EC 3.1.4.16), encoded by PMCN06_1310.
- H2O + 2',3'-cyclic AMP <=> H(+) + 3'-AMP in the intracellular. 2',3'-Cyclic AMP 3'-nucleotidohydrolase (EC 3.1.4.16), encoded by PMCN06_1310.
- H2O + ATP <=> H(+) + ADP + phosphate in the intracellular. ATP phosphohydrolase (EC 3.6.3.6), encoded by PMCN06_1950.
- dIDP + ATP <=> dITP + ADP in the intracellular. ATP:dIDP phosphotransferase (EC 2.7.4.6), encoded by PMCN06_0201.
- H(+) + 3'-phosphoadenosine-5'-phosphosulfate + ADP <=> adenosine 5'-phosphosulfate + ATP in the intracellular. ATP:adenylylsulfate 3'-phosphotransferase (EC 2.7.1.25), encoded by PMCN06_1810.
- H(+) + AMP + ADP <=> adenosine + ATP in the intracellular. ATP:adenosine 5'-phosphotransferase (EC 2.7.1.20, 2.7.1.74), encoded by PMCN06_0811 or PMCN06_1490 or PMCN06_1877 or PMCN06_2270.
- adenosine + phosphate <=> AMP + H2O in the intracellular. Adenosine 5'-monophosphate phosphohydrolase (EC 3.1.3.1, 3.1.3.2, 3.1.3.31, 3.1.3.5, 3.1.3.6, 3.6.1.11, 3.6.1.5, 3.6.1.9), encoded by PMCN06_0811 or PMCN06_1490 or PMCN06_1877 or PMCN06_2270.
- adenosine + phosphate <=> adenine + alpha-D-ribose 1-phosphate(2-) in the intracellular. Adenosine:phosphate alpha-D-ribosyltransferase (EC 2.4.2.1, 2.4.2.28), encoded by PMCN06_1956.
- H2O + adenosine <=> adenine + beta-D-ribose in the intracellular. Adenosine ribohydrolase (EC 3.2.2.1, 3.2.2.7, 3.2.2.8), encoded by PMCN06_1956.
- hypoxanthine + alpha-D-ribose 1-phosphate(2-) <=> inosine + phosphate in the intracellular. inosine:phosphate alpha-D-ribosyltransferase (EC 2.4.2.1, 2.4.2.15, 2.4.2.44), encoded by PMCN06_1956.
- guanine + alpha-D-ribose 1-phosphate(2-) <=> guanosine + phosphate in the intracellular. guanosine:phosphate alpha-D-ribosyltransferase (EC 2.4.2.1, 2.4.2.15), encoded by PMCN06_1956.